One subsystem of iAK692_autotrophy.xml (MEWorkbench/biocomponents), a genome-scale metabolic model of an organism or community that the file does not name: 12 reactions and 15 genes.

- D-ribose-1-phosphate <=> D-ribose-5-phosphate in the cytosol. SP0027 (EC 5.4.2.7), encoded by SPLC1_S541610 or SPLC1_S590520.
- D-ribose-5-phosphate <=> D-ribulose-5-phosphate in the cytosol. SP0032 (EC 5.3.1.6), encoded by SPLC1_S081580.
- D-ribulose-5-phosphate <=> D-xylulose-5-phosphate in the cytosol. SP0031 (EC 5.1.3.1), encoded by SPLC1_S511270.
- D-ribose-5-phosphate + D-xylulose-5-phosphate <=> D-sedoheptulose-7-phosphate + D-glyceraldehyde-3-phosphate in the cytosol. SP0033 (EC 2.2.1.1), encoded by SPLC1_S430310 or SPLC1_S060670 or SPLC1_S101190.
- fructose-6-phosphate + D-glyceraldehyde-3-phosphate <=> D-erythrose-4-phosphate + D-xylulose-5-phosphate in the cytosol. SP0034 (EC 2.2.1.1), encoded by SPLC1_S430310 or SPLC1_S060670 or SPLC1_S101190.
- D-glyceraldehyde-3-phosphate + D-sedoheptulose-7-phosphate <=> fructose-6-phosphate + D-erythrose-4-phosphate in the cytosol. SP0036 (EC 2.2.1.2), encoded by SPLC1_S040080 or SPLC1_S060690.
- alpha-D-glucose-6-phosphate + NADP+ <=> D-glucono-delta-lactone-6-phosphate + NADPH + H+ in the cytosol. SP0028 (EC 1.1.1.49), encoded by SPLC1_S171190 or SPLC1_S171200.
- D-glucono-delta-lactone-6-phosphate + H2O => 6-phospho-D-gluconate + H+ in the cytosol. SP0029 (EC 3.1.1.31), encoded by SPLC1_S260440.
- 6-phospho-D-gluconate + NADP+ => D-ribulose-5-phosphate + CO2 + NADPH in the cytosol. SP0030 (EC 1.1.1.44), encoded by SPLC1_S590360.
- 6-phospho-D-gluconate => 2-Dehydro-3-deoxy-D-gluconate 6-phosphate + H2O in the cytosol. SP0039 (EC 4.2.1.12), encoded by unknown gene.
- 2-Dehydro-3-deoxy-D-gluconate 6-phosphate => D-glyceraldehyde-3-phosphate + pyruvate in the cytosol. SP0038 (EC 4.1.2.14), encoded by SPLC1_S550960.
- deoxyribose-5-phosphate => acetaldehyde + D-glyceraldehyde-3-phosphate in the cytosol. SP0037 (EC 4.1.2.4), encoded by SPLC1_S200570.

Subsystem: Pentose phosphate pathway